One subsystem of Ruminococcus_2 (cgj-tang/MAMBO_MCMC_run), a genome-scale metabolic model of an organism or community that the file does not name: 5 reactions and 4 genes.
The model file names no subsystems; reactions are grouped by the subsystem or pathway that their identifiers have in BiGG, VMH, KEGG or MetaCyc, so a group may be only a fragment of its pathway.

reaction | equation | compartment | EC | gene rule | PMID
1-Deoxy-D-xylulose-5-phosphate pyruvate-lyase (carboxylating) | Pyruvate + H+ + Glyceraldehyde3-phosphate -> CO2 + 1-deoxy-D-xylulose5-phosphate | cytosol_0 | 2.2.1.7 | kb|g.508.peg.127 | -
ATP:4-amino-5-hydroxymethyl-2-methylpyrimidine 5-phosphotransferase | ATP + Toxopyrimidine <-> ADP + 4-Amino-5-phosphomethyl-2-methylpyrimidine | cytosol_0 | 2.7.1.49 | kb|g.508.peg.2617 | -
ATP:4-amino-2-methyl-5-phosphomethylpyrimidine phosphotransferase | ATP + 4-Amino-5-phosphomethyl-2-methylpyrimidine <-> ADP + 4-Amino-2-methyl-5-diphosphomethylpyrimidine | cytosol_0 | 2.7.4.7 | kb|g.508.peg.2617 | -
2-Methyl-4-amino-5-hydroxymethylpyrimidine-diphosphate:4-methyl-5- | H+ + 4-Methyl-5--2-phosphoethyl-thiazole + 4-Amino-2-methyl-5-diphosphomethylpyrimidine <-> PPi + Thiamine phosphate | cytosol_0 | 2.5.1.3 | kb|g.508.peg.2165 | -
ATP:thiamin pyrophosphotransferase | ATP + Thiamin <-> AMP + TPP | cytosol_0 | 2.7.6.2 | kb|g.508.peg.718 | -

Genes: kb|g.508.peg.127, kb|g.508.peg.2617, kb|g.508.peg.2165, kb|g.508.peg.718

Subsystem: Thiamine metabolism